beta-Alanine metabolism in an organism or community that the file does not name
Subsystem of iBsu1103 (SophiaSantos/DesignOptimizationMicrobialCommunities), a genome-scale metabolic model of an organism or community that the file does not name. It holds 3 reactions.
The model file names no subsystems; reactions are grouped by the subsystem or pathway that their identifiers have in BiGG, VMH, KEGG or MetaCyc, so a group may be only a fragment of its pathway.

1. 3-Oxopropanoate:NAD+ oxidoreductase (decarboxylating, (rxn00501), EC 1.2.1.18, 1.2.1.27
   CoA_C21H33N7O16P3S + NAD+_C21H26N7O14P2 + 3-Oxopropanoate_C3H3O3 ⇌ NADH_C21H27N7O14P2 + CO2_CO2 + Acetyl-CoA_C23H35N7O17P3S  (cytosol)

2. L-Aspartate 1-carboxy-lyase (rxn00346), EC 4.1.1.11, 4.1.1.15
   H+ + L-Aspartate_C4H6NO4 → beta-Alanine + CO2_CO2  (cytosol)

3. (R)-Pantoate:beta-alanine ligase (AMP-forming) (rxn01791), EC 6.3.2.1
   beta-Alanine + ATP_C10H13N5O13P3 + (R)-Pantoate_C6H11O4 → AMP_C10H13N5O7P + Pyrophosphate_H2O7P2 + Pantothenate_C9H16NO5  (cytosol)